iMF721 4 April 2014 (combogenomics/SyntheticMicrobialLoop): Thiamine metabolism
Organism: an organism or community that the file does not name
6 reactions and 4 genes.
The model file names no subsystems; reactions are grouped by the subsystem or pathway that their identifiers have in BiGG, VMH, KEGG or MetaCyc, so a group may be only a fragment of its pathway.

1. 1-Deoxy-D-xylulose-5-phosphate pyruvate-lyase (carboxylating), EC 2.2.1.7
   Pyruvate + H+ + Glyceraldehyde3-phosphate -> CO2 + 1-deoxy-D-xylulose5-phosphate  (cytosol)
   Genes: PSHAa2366

2. glycine oxidase, EC 1.4.3.19
   Glycine -> 3 H+ + Iminoglycine  (cytosol)
   Genes: PSHAa0481

3. ATP:4-amino-5-hydroxymethyl-2-methylpyrimidine 5-phosphotransferase, EC 2.7.1.49
   ATP + Toxopyrimidine <-> ADP + 4-Amino-5-phosphomethyl-2-methylpyrimidine  (cytosol)
   Genes: PSHAa0484

4. ATP:4-amino-2-methyl-5-phosphomethylpyrimidine phosphotransferase, EC 2.7.4.7
   ATP + 4-Amino-5-phosphomethyl-2-methylpyrimidine <-> ADP + 4-Amino-2-methyl-5-diphosphomethylpyrimidine  (cytosol)
   Genes: PSHAa0484

5. 2-Methyl-4-amino-5-hydroxymethylpyrimidine-diphosphate:4-methyl-5-, EC 2.5.1.3
   H+ + 4-Methyl-5--2-phosphoethyl-thiazole + 4-Amino-2-methyl-5-diphosphomethylpyrimidine <-> PPi + Thiamine phosphate  (cytosol)
   Genes: PSHAa0484

6. ATP:thiamin-phosphate phosphotransferase, EC 2.7.4.16
   ATP + Thiamine phosphate <-> ADP + TPP  (cytosol)
   Genes: PSHAa2369

Genes: PSHAa2366, PSHAa0481, PSHAa2369, PSHAa0484